noradrenaline and adrenaline degradation in Enterococcus faecalis
Subsystem of KB1 (AGStecher/OMM12-Resource), a genome-scale metabolic model of Enterococcus faecalis. It holds 58 reactions and 6 genes.

reaction | equation | compartment | EC | gene rule | PMID
2,5-dioxopentanoate:NADP+ 5-oxidoreductase | H2O + NADP + 2,5-Dioxopentanoate <-> 2 H+ + 2-Oxoglutarate + NADPH | cytosol | 1.2.1.3, 1.1.1.70 | QQR11082_1 or QQR12626_1 | -
Ethanol:NAD+ oxidoreductase | NAD + Ethanol <-> H+ + NADH + Acetaldehyde | cytosol | 1.1.1.1 | QQR11613_1 | -
Acetaldehyde:NAD+ oxidoreductase | H2O + NAD + Acetaldehyde -> 2 H+ + NADH + Acetate | cytosol | 1.2.1.5 | QQR11082_1 or QQR12626_1 | -
3-aminopropanal:NAD+ oxidoreductase | 2 H+ + NADH + beta-Alanine <-> H2O + NAD + 3-Aminopropanal | cytosol | 1.2.1.5 | QQR11082_1 or QQR12626_1 | -
Glycerol:NAD+ oxidoreductase | NAD + Glycerol <-> H+ + NADH + D-Glyceraldehyde | cytosol | 1.1.1.1 | QQR11613_1 or QQR13436_1 or QQR13508_1 | -
D-Glyceraldehyde:NAD+ oxidoreductase | H2O + NAD + D-Glyceraldehyde -> 2 H+ + NADH + Glycerate | cytosol | 1.2.1.3, 1.1.1.70 | QQR11082_1 or QQR12626_1 | -
4-Aminobutyraldehyde:NAD+ oxidoreductase | H2O + NADP + 4-Aminobutanal -> 2 H+ + NADPH + GABA | cytosol | 1.2.1.3, 1.1.1.70 | QQR11082_1 or QQR12626_1 | -
Retinol:NAD+ oxidoreductase | NAD + Retinol <-> H+ + NADH + Retinal | cytosol | 1.1.1.1 | QQR11613_1 | -
Tryptamine:oxygen oxidoreductase(deaminating)(flavin-containing) | H2O + O2 + Tryptamine -> H2O2 + NH3 + Indoleacetaldehyde | cytosol | 1.4.3.4, 1.4.3.9 | QQR12968_1 | -
Indole-3-acetaldehyde:NAD+ oxidoreductase | H2O + NAD + Indoleacetaldehyde <-> 2 H+ + NADH + Indoleacetate | cytosol | 1.2.1.3, 1.1.1.70 | QQR11082_1 or QQR12626_1 | -
Propane-1,3-diol:NAD+ 1-oxidoreductase | H+ + NADH + Propanal <-> NAD + Optal | cytosol | 1.1.1.1 | QQR11613_1 | -
Tyramine:oxygen oxidoreductase(deaminating)(flavin-containing) | H2O + O2 + Tyramine -> H2O2 + NH3 + 4-Hydroxyphenylacetaldehyde | cytosol | 1.4.3.4, 1.4.3.9 | QQR12968_1 | -
4-Hydroxyphenylethanol:NAD+ oxidoreductase | NAD + Tyrosol <-> H+ + NADH + 4-Hydroxyphenylacetaldehyde | cytosol | 1.1.1.1 | QQR11613_1 | -
Aminoacetone:oxygen oxidoreductase(deaminating)(flavin-containing) | H2O + O2 + Aminoacetone -> H2O2 + NH3 + 2-Oxopropanal | cytosol | 1.4.3.4, 1.4.3.9 | QQR12968_1 | -
4-[(1R)-2-Amino-1-hydroxyethyl]-1,2-benzenediol:oxygen oxidoreductase(deaminating)(flavin-containing) | H2O + O2 + Arterenol -> H2O2 + NH3 + 3,4-Dihydroxymandelaldehyde | cytosol | 1.4.3.4, 1.4.3.9 | QQR12968_1 | -
3,4-Dihydroxyphenylethyleneglycol:NAD+ oxidoreductase | NAD + 3,4-Dihydroxyphenylethyleneglycol <-> H+ + NADH + 3,4-Dihydroxymandelaldehyde | cytosol | 1.1.1.1 | QQR11613_1 | -
3,4-Dihydroxymandelaldehyde:NAD+ oxidoreductase | H2O + NAD + 3,4-Dihydroxymandelaldehyde <-> 2 H+ + NADH + Dihydroxymandelic acid | cytosol | 1.2.1.5 | QQR11082_1 or QQR12626_1 | -
4-aminobutanal:NAD+ 1-oxidoreductase | H2O + NAD + 4-Aminobutanal -> 2 H+ + NADH + GABA | cytosol | 1.2.1.19, 1.5.1.35 | QQR11082_1 or QQR12626_1 | -
Phenylethylalcohol:NAD+ oxidoreductase | NAD + 2-phenylethanol <-> H+ + NADH + alpha-Tolualdehyde | cytosol | 1.1.1.1 | QQR11613_1 | -
Phenethylamine:oxygen oxidoreductase (deaminating) | H2O + O2 + Phenethylamine -> H2O2 + NH3 + alpha-Tolualdehyde | cytosol | 1.4.3.4, 1.4.3.9 | QQR12968_1 | -
5-Hydroxytryptamine:oxygen oxidoreductase(deaminating)(flavin-containing) | H2O + O2 + Serotonin -> H2O2 + NH3 + 5-Hydroxyindoleacetaldehyde | cytosol | 1.4.3.4, 1.4.3.9 | QQR12968_1 | -
5-Hydroxyindoleacetaldehyde:NAD+ oxidoreductase | H2O + NAD + 5-Hydroxyindoleacetaldehyde <-> 2 H+ + NADH + 5-Hydroxyindoleacetate | cytosol | 1.2.1.3, 1.1.1.70 | QQR11082_1 or QQR12626_1 | -
4-[(1R)-1-Hydroxy-2-(methylamino)ethyl]-1,2-benzenediol:oxygen oxidoreductase(deaminating)(flavin-containing) | H2O + O2 + L-Adrenaline -> H2O2 + Methanamine + 3,4-Dihydroxymandelaldehyde | cytosol | 1.4.3.4, 1.4.3.9 | QQR12968_1 | -
2-Propyn-1-al:NAD+ oxidoreductase | H2O + NAD + 2-Propyn-1-al <-> 2 H+ + NADH + Propynoate | cytosol | 1.2.1.3, 1.1.1.70 | QQR11082_1 or QQR12626_1 | -
D-Glucuronolactone:NAD+ oxidoreductase | 2 H2O + NAD + Glucurone -> 3 H+ + NADH + D-Glucarate | cytosol | 1.2.1.3, 1.1.1.70 | QQR11082_1 or QQR12626_1 | -
4-Trimethylammoniobutanal:NAD+ 1-oxidoreductase | H2O + NAD + 4-Trimethylammoniobutanal <-> 2 H+ + NADH + gamma-butyrobetaine | cytosol | 1.2.1.47 | QQR11082_1 or QQR12626_1 | -
(S)-Methylmalonate semialdehyde:NAD+ oxidoreductase | H2O + NAD + 3-Oxo-2-methylpropanoate <-> 2 H+ + NADH + Methylmalonate | cytosol | 1.2.1.3, 1.1.1.70 | QQR11082_1 or QQR12626_1 | -
N-Acetylputrescine:oxygen oxidoreductase(deaminating)(flavin-containing) | H2O + O2 + N-Acetylputrescine -> H2O2 + NH3 + N4-Acetylaminobutanal | cytosol | 1.4.3.4, 1.4.3.9 | QQR12968_1 | -
N4-Acetylaminobutanal:NAD+ oxidoreductase | H2O + NAD + N4-Acetylaminobutanal <-> 2 H+ + NADH + 4-Acetamidobutanoate | cytosol | 1.2.1.3, 1.1.1.70 | QQR11082_1 or QQR12626_1 | -
Imidazole acetaldehyde:NAD+ oxidoreductase | H2O + NAD + Imidazole acetaldehyde <-> 2 H+ + NADH + 4-Imidazoleacetate | cytosol | 1.2.1.3, 1.1.1.70 | QQR11082_1 or QQR12626_1 | -
4-(2-Aminoethyl)-1,2-benzenediol:oxygen oxidoreductase(deaminating)(flavin-containing) | H2O + O2 + Dopamine -> H2O2 + NH3 + Protocatechuatealdehyde | cytosol | 1.4.3.4, 1.4.3.9 | QQR12968_1 | -
3,4-Dihydroxyphenylacetaldehyde:NAD+ oxidoreductase | H2O + NAD + Protocatechuatealdehyde <-> 2 H+ + NADH + Homoprotocatechuate | cytosol | 1.2.1.29 | QQR11082_1 or QQR12626_1 | -
N-Methylhistamine:oxygen oxidoreductase (deaminating) (copper-containing) | H2O + O2 + 3-Methylhistamine -> H2O2 + NH3 + Methylimidazoleacetaldehyde | cytosol | 1.4.3.4, 1.4.3.9 | QQR12968_1 | -
rxn03282 | NAD + 5beta-Cholestane-3alpha,7alpha,26-triol <-> H+ + NADH + 3alpha,7alpha-Dihydroxy-5beta-cholestan-26-al | cytosol | 1.1.1.1 | QQR11613_1 | -
3alpha,7alpha-Dihydroxy-5beta-cholestan-26-al:NAD+ oxidoreductase | H2O + NAD + 3alpha,7alpha-Dihydroxy-5beta-cholestan-26-al <-> 2 H+ + NADH + 3alpha,7alpha-Dihydroxy-5beta-cholestanate | cytosol | 1.2.1.3, 1.1.1.70 | QQR11082_1 or QQR12626_1 | -
3-Methoxytyramine:oxygen oxidoreductase (deaminating) (copper-containing) | H2O + O2 + 3-Methoxytyramine -> H2O2 + NH3 + 3-Methoxy-4-hydroxyphenylacetaldehyde | cytosol | 1.4.3.4, 1.4.3.9 | QQR12968_1 | -
L-Normetanephrine:oxygen oxidoreductase (deaminating) (copper-containing) | H2O + O2 + L-Normetanephrine -> H2O2 + NH3 + 3-Methoxy-4-hydroxyphenylglycolaldehyde | cytosol | 1.4.3.4, 1.4.3.9 | QQR12968_1 | -
3-Methoxy-4-hydroxyphenylglycolaldehyde:NAD+ oxidoreductase | H2O + NAD + 3-Methoxy-4-hydroxyphenylglycolaldehyde <-> 2 H+ + NADH + Vanillylmandelic acid | cytosol | 1.2.1.5 | QQR11082_1 or QQR12626_1 | -
L-Metanephrine:oxygen oxidoreductase (deaminating) (flavin-containing) | H2O + O2 + L-Metanephrine -> H2O2 + Methanamine + 3-Methoxy-4-hydroxyphenylglycolaldehyde | cytosol | 1.4.3.4, 1.4.3.9 | QQR12968_1 | -
3-Hydroxykynurenamine:oxygen oxidoreductase(deaminating)(flavin-containing) | O2 + 3-Hydroxykynurenamine -> H2O2 + NH3 + Quinoline-4,8-diol | cytosol | 1.4.3.4, 1.4.3.9 | QQR12968_1 | -
5-Hydroxykynurenamine:oxygen oxidoreductase(deaminating)(flavin-containing) | O2 + 5-Hydroxykynurenamine -> H2O2 + NH3 + Quinoline-4,6-diol | cytosol | 1.4.3.4, 1.4.3.9 | QQR12968_1 | -
Chloroacetaldehyde:NAD+ oxidoreductase | H2O + NAD + 2-Chloroethanal <-> 2 H+ + NADH + Chloroacetic acid | cytosol | 1.2.1.3, 1.1.1.70 | QQR11082_1 or QQR12626_1 | -
3-Methylbutanol:NAD(P) oxidoreductase | NAD + Isoamyl alcohol <-> H+ + NADH + 3-Methylbutanal | cytosol | 1.1.1.1 | QQR11613_1 | -
Aldehyde:NAD+ oxidoreductase | H2O + NAD + Perillaldehyde <-> 2 H+ + NADH + Perillic acid | cytosol | 1.2.1.3, 1.1.1.70 | QQR11082_1 or QQR12626_1 | -
1-hydroxymethylnaphthalene:NAD+ oxidoreductase | NAD + 1-Naphthalenemethanol <-> H+ + NADH + 1-Naphthaldehyde | cytosol | 1.1.1.1 | QQR11613_1 | -
(2-naphthyl)methanol:NAD+ oxidoreductase | NAD + (2-Naphthyl)methanol <-> H+ + NADH + 2-Naphthaldehyde | cytosol | 1.1.1.1 | QQR11613_1 | -
Trichloroethanol:NAD+ oxidoreductase | H+ + NADH + Chloral hydrate -> H2O + NAD + Trichloroethanol | cytosol | 1.1.1.1 | QQR11613_1 | -
1-octanal dehydrogenase (NAD+) | H2O + NAD + octanal <-> 2 H+ + NADH + octanoate | cytosol | 1.2.1.3, 1.1.1.70 | QQR11082_1 or QQR12626_1 | -
fatty aldehyde dehydrogenase | H2O + NAD + 1-Octanal <-> 2 H+ + NADH + octanoate | cytosol | 1.2.1.3, 1.1.1.70 | QQR11082_1 or QQR12626_1 | -
alcophosphamide:NAD+ oxidoreductase | H+ + NADH + Aldophosphamide <-> NAD + Alcophosphamide | cytosol | 1.1.1.1 | QQR11613_1 | -
2-phenyl-1,3-propanediol monocarbamate:NAD+ oxidoreductase | NAD + 2-Phenyl-1,3-propanediol monocarbamate <-> H+ + NADH + 3-Carbamoyl-2-phenylpropionaldehyde | cytosol | 1.1.1.1 | QQR11613_1 | -
4-hydroxy-5-phenyltetrahydro-1,3-oxazin-2-one:NAD+ oxidoreductase | NAD + 4-Hydroxy-5-phenyltetrahydro-1,3-oxazin-2-one <-> H+ + NADH + 5-Phenyl-1,3-oxazinane-2,4-dione | cytosol | 1.1.1.1 | QQR11613_1 | -
didemethylcitalopram:oxygen oxidoreductase(deaminating)(flavin-containing) | H2O + O2 + Didemethylcitalopram -> H2O2 + NH3 + Citalopram aldehyde | cytosol | 1.4.3.4, 1.4.3.9 | QQR12968_1 | -
Citalopram:oxygen oxidoreductase(deaminating)(flavin-containing) | H2O + O2 + Citalopram -> H2O2 + Citalopram aldehyde + (CH3)2NH | cytosol | 1.4.3.4, 1.4.3.9 | QQR12968_1 | -
Demethylcitalopram:oxygen oxidoreductase(deaminating)(flavin-containing) | H2O + O2 + Demethylcitalopram -> H2O2 + Methanamine + Citalopram aldehyde | cytosol | 1.4.3.4, 1.4.3.9 | QQR12968_1 | -
trans-3-Chloro-2-propene-1-ol:NAD+ oxidoreductase | NAD + trans-3-Chloro-2-propene-1-ol <-> H+ + NADH + 3-Chloroallyl aldehyde | cytosol | 1.1.1.1 | QQR11613_1 | -
cis-3-Chloro-2-propene-1-ol:NAD+ oxidoreductase | NAD + cis-3-Chloro-2-propene-1-ol <-> H+ + NADH + cis-3-Chloroallyl aldehyde | cytosol | 1.1.1.1 | QQR11613_1 | -
3-Butyn-1-al:NAD+ oxidoreductase | H2O + NAD + 3-Butyn-1-al <-> 2 H+ + NADH + 3-Butynoate | cytosol | 1.2.1.3, 1.1.1.70 | QQR11082_1 or QQR12626_1 | -

Genes: QQR11082_1, QQR12626_1, QQR11613_1, QQR13436_1, QQR13508_1, QQR12968_1